Peptidoglycan biosynthesis in Thermomonospora curvata (strain ATCC 19995 / DSM 43183 / JCM 3096 / NCIMB 10081)
Subsystem of Path2Models BMID000000141513, a genome-scale metabolic model of Thermomonospora curvata (strain ATCC 19995 / DSM 43183 / JCM 3096 / NCIMB 10081). It holds 15 reactions and 22 genes.
The model assigns no subsystems; reactions are grouped by the KEGG pathway of their KEGG reaction, so a group may be only a fragment of its pathway. Arrows are two-way because the pipeline did not curate directions.

- H(+) + UDP-N-acetylmuramoyl-L-alanyl-D-glutamyl-6-carboxy-L-lysyl-D-alanyl-D-alanine + ADP + phosphate <=> UDP-N-acetylmuramoyl-L-alanyl-D-gamma-glutamyl-meso-2,6-diaminoheptanedioate(4-) + ATP + D-alanyl-D-alanine in the intracellular. UDP-N-acetylmuramoyl-L-alanyl-D-glutamyl-meso-2,6-diaminoheptanedioate:D-alanyl-D-alanine ligase(ADP-forming) (EC 6.3.2.10, 6.3.2.15), encoded by Tcur_2930 or MetaCyc_GHHD_2984_MONOMER. KEGG R04617.
- H(+) + D-alanyl-D-alanine + ADP + phosphate <=> 2 D-alanine zwitterion + ATP in the intracellular. D-alanine:D-alanine ligase (ADP-forming) (EC 6.3.2.4), encoded by Tcur_3455 or Tcur_4976 or MetaCyc_GHHD_3514_MONOMER or MetaCyc_GHHD_5052_MONOMER. KEGG R01150.
- H(+) + ADP + UDP-N-acetyl-alpha-D-muramoyl-L-alanyl-gamma-D-glutamyl-L-lysyl-D-alanyl-D-alanine + phosphate <=> ATP + D-alanyl-D-alanine + UDP-N-acetylmuramoyl-L-alanyl-D-gamma-glutamyl-L-lysine(3-) in the intracellular. UDP-N-acetylmuramoyl-L-alanyl-D-glutamyl-L-lysine:alanyl-D-alanine ligase (ADP-forming) (EC 6.3.2.10), encoded by Tcur_2930. KEGG R04573.
- H(+) + ADP + UDP-N-acetylmuramoyl-L-alanyl-D-gamma-glutamyl-L-lysine(3-) + phosphate <=> ATP + L-lysinium(1+) + UDP-N-acetylmuramoyl-L-alanyl-D-glutamate(4-) in the intracellular. UDP-N-acetylmuramoyl-L-alanyl-D-glutamate:L-lysine gamma-ligase (ADP-forming) (EC 6.3.2.7), encoded by MetaCyc_GHHD_2985_MONOMER. KEGG R02786.
- H(+) + UDP-N-acetylmuramoyl-L-alanyl-D-gamma-glutamyl-meso-2,6-diaminoheptanedioate(4-) + ADP + phosphate <=> ATP + meso-2,6-diaminopimelic acid dizwitterion + UDP-N-acetylmuramoyl-L-alanyl-D-glutamate(4-) in the intracellular. UDP-N-acetylmuramoyl-L-alanyl-D-glutamate:(L)-meso-2,6-diaminoheptanedioate gamma-ligase (ADP-forming) (EC 6.3.2.13), encoded by Tcur_2931 or MetaCyc_GHHD_2985_MONOMER. KEGG R02788.
- H(+) + ADP + phosphate + UDP-N-acetylmuramoyl-L-alanyl-D-glutamate(4-) <=> UDP-N-acetylmuramoyl-L-alaninate(3-) + ATP + D-glutamate in the intracellular. UDP-N-acetylmuramoyl-L-alanine:D-glutamate ligase(ADP-forming) (EC 6.3.2.9), encoded by Tcur_2928 or MetaCyc_GHHD_2982_MONOMER. KEGG R02783.
- H(+) + UDP-N-acetylmuramoyl-L-alaninate(3-) + ADP + phosphate <=> ATP + L-alanine zwitterion + UDP-N-acetyl-alpha-D-muramate in the intracellular. UDP-N-acetylmuramate:L-alanine ligase (ADP-forming) (EC 6.3.2.8), encoded by Tcur_2925 or MetaCyc_GHHD_2979_MONOMER. KEGG R03193.
- H(+) + NADH(2-) + UDP-N-acetyl-3-O-(1-carboxylatovinyl)-alpha-D-glucosamine <=> UDP-N-acetyl-alpha-D-muramate + NAD(+) in the intracellular. UDP-N-acetylmuramate:NADP+ oxidoreductase (EC 1.1.1.158), encoded by Tcur_4361. KEGG R03191.
- H(+) + UDP-N-acetyl-3-O-(1-carboxylatovinyl)-alpha-D-glucosamine + NADPH <=> NADP(+) + UDP-N-acetyl-alpha-D-muramate in the intracellular. UDP-N-acetylmuramate:NADP+ oxidoreductase (EC 1.1.1.158), encoded by Tcur_4361 or MetaCyc_GHHD_4428_MONOMER. KEGG R03192.
- H2O + Undecaprenyl diphosphate <=> H(+) + ditrans,octacis-undecaprenyl phosphate + phosphate in the intracellular. undecaprenyl-diphosphate phosphohydrolase (EC 3.6.1.27), encoded by Tcur_2282 or MetaCyc_GHHD_2329_MONOMER. KEGG R05627.
- undecaprenyldiphosphonato-N-acetylmuramoyl-L-alanyl-D-gamma-glutamyl-L-lysyl-D-alanyl-D-alanine + UMP(2-) <=> UDP-N-acetyl-alpha-D-muramoyl-L-alanyl-gamma-D-glutamyl-L-lysyl-D-alanyl-D-alanine + ditrans,octacis-undecaprenyl phosphate in the intracellular. UDPMurAc(oyl-L-Ala-D-gamma-Glu-L-Lys-D-Ala-D-Ala):undecaprenyl-phosphate phospho-N-acetylmuramoyl-pentapeptide-transferase (EC 2.7.8.13), encoded by Tcur_2929. KEGG R05629.
- UDP-N-acetylmuramoyl-L-alanyl-D-glutamyl-6-carboxy-L-lysyl-D-alanyl-D-alanine + ditrans,octacis-undecaprenyl phosphate <=> N-acetylmuramoyl-L-alanyl-D-glutamyl-meso-2,6-diaminopimelyl-D-alanyl-D-alanine-diphosphoundecaprenol + UMP(2-) in the intracellular. UDP-N-acetylmuramoyl-L-alanyl-gamma-D-glutamyl-meso-2,6-diaminopimeloyl-D-alanyl-D-alanine:undecaprenyl-phosphate phospho-N-acetylmuramoyl-pentapeptide-transferase (EC 2.7.8.13), encoded by Tcur_2929 or MetaCyc_GHHD_2983_MONOMER. KEGG R05630.
- H(+) + N-acetylmuramoyl-L-alanyl-D-glutamyl-meso-2,6-diaminopimelyl-D-alanyl-D-alanine-diphosphoundecaprenyl-N-acetylglucosamine + UDP <=> N-acetylmuramoyl-L-alanyl-D-glutamyl-meso-2,6-diaminopimelyl-D-alanyl-D-alanine-diphosphoundecaprenol + UDP-N-acetyl-alpha-D-glucosamine(2-) in the intracellular. UDP-N-acetyl-D-glucosamine:undecaprenyl-diphospho-N-acetylmuramoyl-L-alanyl-gamma-D-glutamyl-meso-2,6-diaminopimeloyl-D-alanyl-D-alanine 4-beta-N-acetylglucosaminlytransferase (EC 2.4.1.227), encoded by Tcur_2926 or MetaCyc_GHHD_2980_MONOMER. KEGG R05032, R06174.
- UDP-N-acetyl-alpha-D-glucosamine(2-) + phosphoenolpyruvate <=> UDP-N-acetyl-3-O-(1-carboxylatovinyl)-alpha-D-glucosamine + phosphate in the intracellular. Phosphoenolpyruvate:UDP-N-acetyl-D-glucosamine 1-carboxyvinyl-transferase (EC 2.5.1.7), encoded by Tcur_0193 or MetaCyc_GHHD_199_MONOMER. KEGG R00660.
- H(+) + undecaprenyldiphosphonato-N-acetyl-(N-acetylglucosaminyl)muramoyl-L-alanyl-gamma-D-glutamyl-L-lysyl-D-alanyl-D-alanine + UDP <=> undecaprenyldiphosphonato-N-acetylmuramoyl-L-alanyl-D-gamma-glutamyl-L-lysyl-D-alanyl-D-alanine + UDP-N-acetyl-alpha-D-glucosamine(2-) in the intracellular. UDP-N-acetyl-D-glucosamine:N-acetyl-alpha-D-muramyl(oyl-L-Ala-gamma-D-Glu-L-Lys-D-Ala-D-Ala)-diphosphoundecaprenol 4-beta-N-acetylglucosaminlytransferase (EC 2.4.1.227), encoded by Tcur_2926 or MetaCyc_GHHD_2980_MONOMER. KEGG R05662, R06173.